A KEGG organism pathway
Organism: Burkholderia humptydooensis MSMB43 (Prokaryotes > Bacteria > Betaproteobacteria > Burkholderia)
Genes are placed on KEGG's reference pathway by orthology. The organism may not use every step.

[Reactions]
* L-Selenocysteine => L-Alanine + Hydrogen selenide. L-Selenocysteine + Reduced acceptor <=> Hydrogen selenide + L-Alanine + Acceptor (R03599, EC 4.4.1.16). Catalysed by cysteine desulfurase / selenocysteine lyase: AQ610_06415, AQ610_24000.
* Hydrogen selenide => Selenophosphoric acid. ATP + Hydrogen selenide + H2O <=> AMP + Selenophosphoric acid + Orthophosphate (R03595, EC 2.7.9.3). Catalysed by selenide, water dikinase: AQ610_21060.
* L-Seryl-tRNA(Sec) + Selenophosphoric acid => L-Selenocysteinyl-tRNA(Sec). L-Seryl-tRNA(Sec) + Selenophosphoric acid <=> L-Selenocysteinyl-tRNA(Sec) + Orthophosphate (R08219, EC 2.9.1.1). Catalysed by L-seryl-tRNA(Ser) seleniumtransferase: AQ610_22420.
* Selenate => Adenylyl selenate. ATP + Selenate <=> Diphosphate + Adenylyl selenate (R04929, EC 2.7.7.4). Catalysed by sulfate adenylyltransferase subunit 1: AQ610_14335; sulfate adenylyltransferase subunit 2: AQ610_14340.
* L-Selenocystathionine => Selenohomocysteine. L-Selenocystathionine + H2O <=> Selenohomocysteine + Ammonia + Pyruvate (R04941, EC 4.4.1.13). Catalysed by cysteine-S-conjugate beta-lyase: AQ610_08630.
* Selenohomocysteine => L-Selenomethionine. Selenohomocysteine + 5-Methyltetrahydropteroyltri-L-glutamate <=> L-Selenomethionine + Tetrahydropteroyltri-L-glutamate (R09365, EC 2.1.1.13, 2.1.1.14). Catalysed by 5-methyltetrahydrofolate--homocysteine methyltransferase: AQ610_16760, AQ610_16765; 5-methyltetrahydropteroyltriglutamate--homocysteine methyltransferase: AQ610_05195.
* L-Selenomethionine => Methaneselenol. L-Selenomethionine + H2O <=> Methaneselenol + Ammonia + 2-Oxobutanoate (R04770, EC 4.4.1.11). Catalysed by methionine-gamma-lyase: AQ610_26095.
* L-Selenomethionine => Selenomethionyl-tRNA(Met). ATP + L-Selenomethionine + tRNA(Met) <=> AMP + Diphosphate + Selenomethionyl-tRNA(Met) (R04773, EC 6.1.1.10). Catalysed by methionyl-tRNA synthetase: AQ610_14145.
* Selenite => Hydrogen selenide. Hydrogen selenide + 3 NADP+ + 3 H2O <=> Selenite + 3 NADPH + 5 H+ (R03596, EC 1.8.1.9). Catalysed by thioredoxin reductase (NADPH): AQ610_04960.
* Methylselenic acid => Methaneselenol. 2 NADPH + 2 H+ + Methylselenic acid <=> 2 NADP+ + 2 H2O + Methaneselenol (R09372, EC 1.8.1.9). Catalysed by thioredoxin reductase (NADPH): AQ610_04960.

This pathway is Selenocompound metabolism - Burkholderia humptydooensis MSMB43.
KEGG pathway bud00450
Class: Metabolism > Metabolism of other amino acids
